Gut microbiome atlas model msp_1144c: Transport
Organism: Bacteroidales bacterium M7 (metagenomic species pangenome msp_1144c)
146 reactions.
The model file names no subsystems; reactions are grouped by the subsystem or pathway that their identifiers have in BiGG, VMH, KEGG or MetaCyc, so a group may be only a fragment of its pathway.

reaction | equation | compartment | EC | gene rule | PMID
t_Cl | Cl- [boundary] <=> Cl- [cytosol] | several | - | - | -
t_Sulfate | Sulfate [boundary] <=> Sulfate [cytosol] | several | - | - | -
t_Cu2+ | Cu2+ [boundary] <=> Cu2+ [cytosol] | several | - | - | -
t_Mg | Mg [boundary] <=> Mg [cytosol] | several | - | - | -
t_Ca2+ | Ca2+ [boundary] <=> Ca2+ [cytosol] | several | - | - | -
t_NH3 | NH3 [boundary] <=> NH3 [cytosol] | several | - | - | -
t_H2O | H2O [boundary] <=> H2O [cytosol] | several | - | - | -
t_Biomass | Biomass [boundary] <=> Biomass [cytosol] | several | - | - | -
t_D-Lactate | D-Lactate [boundary] <=> D-Lactate [cytosol] | several | - | - | -
t_Ethanol | Ethanol [boundary] <=> Ethanol [cytosol] | several | - | - | -
t_Formate | Formate [boundary] <=> Formate [cytosol] | several | - | - | -
t_H2 | H2 [boundary] <=> H2 [cytosol] | several | - | - | -
t_Nitrite | Nitrite [boundary] <=> Nitrite [cytosol] | several | - | - | -
t_Phosphate | Phosphate [boundary] <=> Phosphate [cytosol] | several | - | - | -
t_Propionate | Propionate [boundary] <=> Propionate [cytosol] | several | - | - | -
t_O2 | O2 [boundary] <=> O2 [cytosol] | several | - | - | -
t_D-Glucose | D-Glucose [boundary] <=> D-Glucose [cytosol] | several | - | - | -
t_CO2 | CO2 [boundary] <=> CO2 [cytosol] | several | - | - | -
t_Acetate | Acetate [boundary] <=> Acetate [cytosol] | several | - | - | -
t_Succinate | Succinate [boundary] <=> Succinate [cytosol] | several | - | - | -
t_H2S | H2S [boundary] <=> H2S [cytosol] | several | - | - | -
t_Fe2 | Fe2+ [boundary] <=> Fe2+ [cytosol] | several | - | - | -
t_fe3 | fe3 [boundary] <=> fe3 [cytosol] | several | - | - | -
t_Acetaldehyde | Acetaldehyde [boundary] <=> Acetaldehyde [cytosol] | several | - | - | -
t_Adenosine | Adenosine [boundary] <=> Adenosine [cytosol] | several | - | - | -
t_AMP | AMP [boundary] <=> AMP [cytosol] | several | - | - | -
t_Amylotriose | Amylotriose [boundary] <=> Amylotriose [cytosol] | several | - | - | -
t_BIOT | BIOT [boundary] <=> BIOT [cytosol] | several | - | - | -
t_Cytidine | Cytidine [boundary] <=> Cytidine [cytosol] | several | - | - | -
t_Cytosine | Cytosine [boundary] <=> Cytosine [cytosol] | several | - | - | -
t_DAlanine | D-Alanine [boundary] <=> D-Alanine [cytosol] | several | - | - | -
t_Deoxyadenosine | Deoxyadenosine [boundary] <=> Deoxyadenosine [cytosol] | several | - | - | -
t_Deoxycytidine | Deoxycytidine [boundary] <=> Deoxycytidine [cytosol] | several | - | - | -
t_Deoxyguanosine | Deoxyguanosine [boundary] <=> Deoxyguanosine [cytosol] | several | - | - | -
t_Deoxyinosine | Deoxyinosine [boundary] <=> Deoxyinosine [cytosol] | several | - | - | -
t_Deoxyuridine | Deoxyuridine [boundary] <=> Deoxyuridine [cytosol] | several | - | - | -
t_DRibose | D-Ribose [boundary] <=> D-Ribose [cytosol] | several | - | - | -
t_DSerine | D-Serine [boundary] <=> D-Serine [cytosol] | several | - | - | -
t_Glycerol | Glycerol [boundary] <=> Glycerol [cytosol] | several | - | - | -
t_GSH | GSH [boundary] <=> GSH [cytosol] | several | - | - | -
t_Guanine | Guanine [boundary] <=> Guanine [cytosol] | several | - | - | -
t_H2S2O3 | H2S2O3 [boundary] <=> H2S2O3 [cytosol] | several | - | - | -
t_Heme | Heme [boundary] <=> Heme [cytosol] | several | - | - | -
t_Homocysteine | Homocysteine [boundary] <=> Homocysteine [cytosol] | several | - | - | -
t_HYXN | HYXN [boundary] <=> HYXN [cytosol] | several | - | - | -
t_Inosine | Inosine [boundary] <=> Inosine [cytosol] | several | - | - | -
t_LACT | LACT [boundary] <=> LACT [cytosol] | several | - | - | -
t_LAlanine | L-Alanine [boundary] <=> L-Alanine [cytosol] | several | - | - | -
t_LArginine | L-Arginine [boundary] <=> L-Arginine [cytosol] | several | - | - | -
t_LAsparagine | L-Asparagine [boundary] <=> L-Asparagine [cytosol] | several | - | - | -
t_LAspartate | L-Aspartate [boundary] <=> L-Aspartate [cytosol] | several | - | - | -
t_LCysteine | L-Cysteine [boundary] <=> L-Cysteine [cytosol] | several | - | - | -
t_LGlutamate | L-Glutamate [boundary] <=> L-Glutamate [cytosol] | several | - | - | -
t_LGlutamine | L-Glutamine [boundary] <=> L-Glutamine [cytosol] | several | - | - | -
t_LHistidine | L-Histidine [boundary] <=> L-Histidine [cytosol] | several | - | - | -
t_LInositol | L-Inositol [boundary] <=> L-Inositol [cytosol] | several | - | - | -
t_LIsoleucine | L-Isoleucine [boundary] <=> L-Isoleucine [cytosol] | several | - | - | -
t_LLeucine | L-Leucine [boundary] <=> L-Leucine [cytosol] | several | - | - | -
t_LLysine | L-Lysine [boundary] <=> L-Lysine [cytosol] | several | - | - | -
t_LMethionine | L-Methionine [boundary] <=> L-Methionine [cytosol] | several | - | - | -
t_LPhenylalanine | L-Phenylalanine [boundary] <=> L-Phenylalanine [cytosol] | several | - | - | -
t_LThreonine | L-Threonine [boundary] <=> L-Threonine [cytosol] | several | - | - | -
t_LTryptophan | L-Tryptophan [boundary] <=> L-Tryptophan [cytosol] | several | - | - | -
t_LTyrosine | L-Tyrosine [boundary] <=> L-Tyrosine [cytosol] | several | - | - | -
t_LValine | L-Valine [boundary] <=> L-Valine [cytosol] | several | - | - | -
t_Maltose | Maltose [boundary] <=> Maltose [cytosol] | several | - | - | -
t_Niacin | Niacin [boundary] <=> Niacin [cytosol] | several | - | - | -
t_Ornithine | Ornithine [boundary] <=> Ornithine [cytosol] | several | - | - | -
t_PPi | PPi [boundary] <=> PPi [cytosol] | several | - | - | -
t_Pyridoxol | Pyridoxol [boundary] <=> Pyridoxol [cytosol] | several | - | - | -
t_XAN | XAN [boundary] <=> XAN [cytosol] | several | - | - | -
t_5Deoxyadenosine | 5'-Deoxyadenosine [boundary] <=> 5'-Deoxyadenosine [cytosol] | several | - | - | -
t_Acetoacetate | Acetoacetate [boundary] <=> Acetoacetate [cytosol] | several | - | - | -
t_Calomide | Calomide [boundary] <=> Calomide [cytosol] | several | - | - | -
t_Cbl | Cbl [boundary] <=> Cbl [cytosol] | several | - | - | -
t_CysGly | Cys-Gly [boundary] <=> Cys-Gly [cytosol] | several | - | - | -
t_Glycine | Glycine [boundary] <=> Glycine [cytosol] | several | - | - | -
t_Glycolaldehyde | Glycolaldehyde [boundary] <=> Glycolaldehyde [cytosol] | several | - | - | -
t_LProline | L-Proline [boundary] <=> L-Proline [cytosol] | several | - | - | -
t_Maltohexaose | Maltohexaose [boundary] <=> Maltohexaose [cytosol] | several | - | - | -
t_Methanol | Methanol [boundary] <=> Methanol [cytosol] | several | - | - | -
t_NAcetylDglucosamine | N-Acetyl-D-glucosamine [boundary] <=> N-Acetyl-D-glucosamine [cytosol] | several | - | - | -
t_Putrescine | Putrescine [boundary] <=> Putrescine [cytosol] | several | - | - | -
t_Pyridoxal | Pyridoxal [boundary] <=> Pyridoxal [cytosol] | several | - | - | -
t_Riboflavin | Riboflavin [boundary] <=> Riboflavin [cytosol] | several | - | - | -
t_Sorbitol | Sorbitol [boundary] <=> Sorbitol [cytosol] | several | - | - | -
t_Spermidine | Spermidine [boundary] <=> Spermidine [cytosol] | several | - | - | -
t_Sucrose | Sucrose [boundary] <=> Sucrose [cytosol] | several | - | - | -
t_Taurine | Taurine [boundary] <=> Taurine [cytosol] | several | - | - | -
t_Thiamin | Thiamin [boundary] <=> Thiamin [cytosol] | several | - | - | -
t_Thymidine | Thymidine [boundary] <=> Thymidine [cytosol] | several | - | - | -
t_Thyminose | Thyminose [boundary] <=> Thyminose [cytosol] | several | - | - | -
t_Uracil | Uracil [boundary] <=> Uracil [cytosol] | several | - | - | -
t_Uridine | Uridine [boundary] <=> Uridine [cytosol] | several | - | - | -
t_Mn2+ | Mn2+ [boundary] <=> Mn2+ [cytosol] | several | - | - | -
t_Formaldehyde | Formaldehyde [boundary] <=> Formaldehyde [cytosol] | several | - | - | -
t_Fumarate | Fumarate [boundary] <=> Fumarate [cytosol] | several | - | - | -
t_Adenine | Adenine [boundary] <=> Adenine [cytosol] | several | - | - | -
t_Nicotinamide | Nicotinamide [boundary] <=> Nicotinamide [cytosol] | several | - | - | -
t_Co2+ | Co2+ [boundary] <=> Co2+ [cytosol] | several | - | - | -
t_D-Glutamate | D-Glutamate [boundary] <=> D-Glutamate [cytosol] | several | - | - | -
t_Chorismate | Chorismate [boundary] <=> Chorismate [cytosol] | several | - | - | -
t_Folate | Folate [boundary] <=> Folate [cytosol] | several | - | - | -
t_N-Acetyl-D-mannosamine | N-Acetyl-D-mannosamine [boundary] <=> N-Acetyl-D-mannosamine [cytosol] | several | - | - | -
t_Siroheme | Siroheme [boundary] <=> Siroheme [cytosol] | several | - | - | -
t_Menaquinone 7 | Menaquinone 7 [boundary] <=> Menaquinone 7 [cytosol] | several | - | - | -
rxn13727: NADH dehydrogenase (menaquinone-7 & 4 protons) | NADH [cytosol] + 5 H+ [cytosol] + Menaquinone 7 [cytosol] => NAD [cytosol] + mql7 [cytosol] + 4 H+ [extracellularC] | several | 1.6.5.3 | - | -
rxn12665: NADH dehydrogenase (Menaquinone 7 & 2 protons) | NADH [cytosol] + 3 H+ [cytosol] + Menaquinone 7 [cytosol] => NAD [cytosol] + mql7 [cytosol] + 2 H+ [extracellularC] | several | - | - | -
t_2-Demethylmenaquinone 8 | 2-Demethylmenaquinone 8 [boundary] <=> 2-Demethylmenaquinone 8 [cytosol] | several | - | - | -
rxn08974: NADH dehydrogenase (demethylmenaquinone-8 & 3 protons) (periplasm) | NADH [cytosol] + 2-Demethylmenaquinone 8 [cytosol] + H+ [extracellularC] => NAD [cytosol] + 2-Demethylmenaquinol 8 [cytosol] | several | 1.6.5.3 | - | -
rxn10124: NADH dehydrogenase (demethylmenaquinone-8 & 2.8 protons) | NADH [cytosol] + 3.8 H+ [cytosol] + 2-Demethylmenaquinone 8 [cytosol] => NAD [cytosol] + 2-Demethylmenaquinol 8 [cytosol] + 2.8 H+ [extracellularC] | several | 1.6.5.3 | - | -
t_Menaquinone 8 | Menaquinone 8 [boundary] <=> Menaquinone 8 [cytosol] | several | - | - | -
rxn08973: NADH dehydrogenase (menaquinone-8 & 3 protons) (periplasm) | NADH [cytosol] + 4 H+ [cytosol] + Menaquinone 8 [cytosol] => NAD [cytosol] + Menaquinol 8 [cytosol] + 3 H+ [extracellularC] | several | 1.6.5.3 | - | -
rxn10123: NADH dehydrogenase (menaquinone-8 & 2 protons) | NADH [cytosol] + 3 H+ [cytosol] + Menaquinone 8 [cytosol] => NAD [cytosol] + Menaquinol 8 [cytosol] + 2 H+ [extracellularC] | several | 1.6.5.3 | - | -
t_Ubiquinone-8 | Ubiquinone-8 [boundary] <=> Ubiquinone-8 [cytosol] | several | - | - | -
t_2-Oxobutyrate | 2-Oxobutyrate [boundary] <=> 2-Oxobutyrate [cytosol] | several | - | - | -
t_3MOP | 3MOP [boundary] <=> 3MOP [cytosol] | several | - | - | -
t_ABEE | ABEE [boundary] <=> ABEE [cytosol] | several | - | - | -
t_Neu5Ac | Neu5Ac [boundary] <=> Neu5Ac [cytosol] | several | - | - | -
t_Glycerol-3-phosphate | Glycerol-3-phosphate [boundary] <=> Glycerol-3-phosphate [cytosol] | several | - | - | -
t_H+ | H+ [boundary] <=> H+ [cytosol] | several | - | - | -
t_indol | indol [boundary] <=> indol [cytosol] | several | - | - | -
t_Nicotinamide ribonucleotide | Nicotinamide ribonucleotide [boundary] <=> Nicotinamide ribonucleotide [cytosol] | several | - | - | -
t_PAN | PAN [boundary] <=> PAN [cytosol] | several | - | - | -
t_Pyridoxal phosphate | Pyridoxal phosphate [boundary] <=> Pyridoxal phosphate [cytosol] | several | - | - | -
t_Zn2+ | Zn2+ [boundary] <=> Zn2+ [cytosol] | several | - | - | -
t_1,2-Diacyl-sn-glycerol dioctadecanoyl | 1,2-Diacyl-sn-glycerol dioctadecanoyl [boundary] <=> 1,2-Diacyl-sn-glycerol dioctadecanoyl [cytosol] | several | - | - | -
t_meso-2,6-Diaminopimelate | meso-2,6-Diaminopimelate [boundary] <=> meso-2,6-Diaminopimelate [cytosol] | several | - | - | -
t_L-Serine | L-Serine [boundary] <=> L-Serine [cytosol] | several | - | - | -
t_D-Fructose | D-Fructose [boundary] <=> D-Fructose [cytosol] | several | - | - | -
t_beta D-Galactose | beta D-Galactose [boundary] <=> beta D-Galactose [cytosol] | several | - | - | -
t_L-Fucose | L-Fucose [boundary] <=> L-Fucose [cytosol] | several | - | - | -
t_Starch | Starch [boundary] <=> Starch [cytosol] | several | - | - | -
t_octanoate | octanoate [boundary] <=> octanoate [cytosol] | several | - | - | -
t_Melibiose | Melibiose [boundary] <=> Melibiose [cytosol] | several | - | - | -
t_Amylose | Amylose [boundary] <=> Amylose [cytosol] | several | - | - | -
t_Raffinose_Melitose | Melitose [boundary] <=> Melitose [cytosol] | several | - | - | -
t_Isovaleric_acid | Isovaleric acid [boundary] <=> Isovaleric acid [cytosol] | several | - | - | -
t_H2O2 | H2O2 [boundary] <=> H2O2 [cytosol] | several | - | - | -
rxn08972: NADH dehydrogenase (ubiquinone-8 & 3 protons) (periplasm) | NADH [cytosol] + 4 H+ [cytosol] + Ubiquinone-8 [cytosol] => NAD [cytosol] + Ubiquinol-8 [cytosol] + 3 H+ [extracellularC] | several | 1.6.5.3 | - | -
rxn06111: NADH:ubiquinone oxidoreductase | QH2 [cytosol] => Q [cytosol] + 2 H+ [extracellularC] | several | 1.6.5.3, 1.6.99.3 | - | -
rxn13726: NADH dehydrogenase (ubiquinone-8 & 4 protons) | NADH [cytosol] + 5 H+ [cytosol] + Ubiquinone-8 [cytosol] => NAD [cytosol] + Ubiquinol-8 [cytosol] + 4 H+ [extracellularC] | several | 1.6.5.3 | - | -
rxn13729: NADH dehydrogenase (methylmenaquinone-7 & 4 protons) | NADH [cytosol] + 5 H+ [cytosol] + methylmenaquinone 7 [cytosol] => NAD [cytosol] + methymenaquinol 7 [cytosol] + 4 H+ [extracellularC] | several | 1.6.5.3 | - | -
rxn10122: NADH dehydrogenase (ubiquinone-8 & 3.5 protons) | NADH [cytosol] + 4.5 H+ [cytosol] + Ubiquinone-8 [cytosol] => NAD [cytosol] + Ubiquinol-8 [cytosol] + 3.5 H+ [extracellularC] | several | 1.6.5.3 | - | -
t_Sulfite | Sulfite [boundary] <=> Sulfite [cytosol] | several | - | - | -
t_Nitrogen | N2 [boundary] <=> N2 [cytosol] | several | - | - | -